Cardiolipin Biosynthesis CL(16:1(9Z)/20:4(5Z,8Z,11Z,14Z)/16:1(9Z)/22:5(7Z,10Z,13Z,16Z,19Z)) (SMP0093243, PW094264)

Organism: Rattus norvegicus
Category: Metabolite Pathway / Metabolic

Summary
Cardiolipin (CL) is an important component of the inner mitochondrial membrane where it constitutes about 20% of the total lipid composition. It is essential for the optimal function of numerous enzymes that are involved in mitochondrial energy metabolism (Wikipedia). Cardiolipin biosynthesis occurs mainly in the mitochondria, but there also exists an alternative synthesis route for CDP-diacylglycerol that takes place in the endoplasmic reticulum. This second route may supplement this pathway. All membrane-localized enzymes are coloured dark green in the image. First, dihydroxyacetone phosphate (or glycerone phosphate) from glycolysis is used by the cytosolic enzyme glycerol-3-phosphate dehydrogenase [NAD(+)] to synthesize sn-glycerol 3-phosphate. Second, the mitochondrial outer membrane enzyme glycerol-3-phosphate acyltransferase esterifies an acyl-group to the sn-1 position of sn-glycerol 3-phosphate to form 1-acyl-sn-glycerol 3-phosphate (lysophosphatidic acid or LPA). Third, the enzyme 1-acyl-sn-glycerol-3-phosphate acyltransferase converts LPA into phosphatidic acid (PA or 1,2-diacyl-sn-glycerol 3-phosphate) by esterifying an acyl-group to the sn-2 position of the glycerol backbone. PA is then transferred to the inner mitochondrial membrane to continue cardiolipin synthesis. Fourth, magnesium-dependent phosphatidate cytidylyltransferase catalyzes the conversion of PA into CDP-diacylglycerol. Fifth, CDP-diacylglycerol--glycerol-3-phosphate 3-phosphatidyltransferase synthesizes phosphatidylglycerophosphate (PGP). Sixth, phosphatidylglycerophosphatase and protein-tyrosine phosphatase dephosphorylates PGP to form phosphatidylglycerol (PG). Last, cardiolipin synthase catalyzes the synthesis of cardiolipin by transferring a phosphatidyl group from a second CDP-diacylglycerol to PG. It requires a divalent metal cation cofactor.

Proteins
Phosphatidate cytidylyltransferase (Cds2, G3V8W2); Phosphatidylglycerophosphatase and protein-tyrosine phosphatase 1 (Ptpmt1, G3V7B6); CDP-diacylglycerol--glycerol-3-phosphate 3-phosphatidyltransferase (Pgs1, D4A5W8); Cardiolipin synthase (CMP-forming) (Crls1, Q5U2V5); Glycerol-3-phosphate dehydrogenase [NAD(+)] (Gpd1l, D3ZAP9); Glycerol-3-phosphate acyltransferase 2, mitochondrial (Gpat2, D3ZI76); 1-acylglycerol-3-phosphate O-acyltransferase 1

Metabolites
Arachidonyl-CoA; CDP-DG(16:1(9Z)/20:4(5Z,8Z,11Z,14Z)); CDP-DG(16:1(9Z)/22:5(7Z,10Z,13Z,16Z,19Z)); CL(16:1(9Z)/20:4(5Z,8Z,11Z,14Z)/16:1(9Z)/22:5(7Z,10Z,13Z,16Z,19Z)); Coenzyme A; Cytidine monophosphate; Cytidine triphosphate; Dihydroxyacetone phosphate; Glycerol 3-phosphate; Hydrogen Ion; LPA(16:1(9Z)/0:0); NAD; NADH; PA(16:1(9Z)/20:4(5Z,8Z,11Z,14Z)); PG(16:1(9Z)/20:4(5Z,8Z,11Z,14Z)); PGP(16:1(9Z)/20:4(5Z,8Z,11Z,14Z)); Palmitoleyl-CoA; Phosphate; Pyrophosphate; Water

Reactions and transport
1. NADH + Dihydroxyacetone phosphate + Hydrogen Ion => NAD + Glycerol 3-phosphate; catalyst: Glycerol-3-phosphate dehydrogenase [NAD(+)], cytoplasmic (Gpd1l)
2. Palmitoleyl-CoA + Glycerol 3-phosphate => Coenzyme A + LPA(16:1(9Z)/0:0); catalyst: Glycerol-3-phosphate acyltransferase 2, mitochondrial (Gpat2)
3. LPA(16:1(9Z)/0:0) + Arachidonyl-CoA => Coenzyme A + PA(16:1(9Z)/20:4(5Z,8Z,11Z,14Z)); catalyst: 1-acylglycerol-3-phosphate O-acyltransferase 1
4. Transport: PA(16:1(9Z)/20:4(5Z,8Z,11Z,14Z)) [Mitochondrial Outer Membrane] => PA(16:1(9Z)/20:4(5Z,8Z,11Z,14Z)) [Mitochondrial Inner Membrane]
5. Cytidine triphosphate + PA(16:1(9Z)/20:4(5Z,8Z,11Z,14Z)) => Pyrophosphate + CDP-DG(16:1(9Z)/20:4(5Z,8Z,11Z,14Z)); catalyst: Phosphatidate cytidylyltransferase (Cds2); EC 2.7.7.41
6. CDP-DG(16:1(9Z)/20:4(5Z,8Z,11Z,14Z)) + Glycerol 3-phosphate => Cytidine monophosphate + PGP(16:1(9Z)/20:4(5Z,8Z,11Z,14Z)); catalyst: CDP-diacylglycerol--glycerol-3-phosphate 3-phosphatidyltransferase (Pgs1); EC 2.7.8.5
7. Water + PGP(16:1(9Z)/20:4(5Z,8Z,11Z,14Z)) => Phosphate + PG(16:1(9Z)/20:4(5Z,8Z,11Z,14Z)); catalyst: Phosphatidylglycerophosphatase and protein-tyrosine phosphatase 1 (Ptpmt1)
8. PG(16:1(9Z)/20:4(5Z,8Z,11Z,14Z)) + CDP-DG(16:1(9Z)/22:5(7Z,10Z,13Z,16Z,19Z)) => Cytidine monophosphate + CL(16:1(9Z)/20:4(5Z,8Z,11Z,14Z)/16:1(9Z)/22:5(7Z,10Z,13Z,16Z,19Z)); catalyst: Cardiolipin synthase (CMP-forming) (Crls1)

Linked pathways
Glycolysis via Dihydroxyacetone phosphate

References
PMID 15057822, PMID 22673903, PMID 15489334, PMID 15632090